2702.332 (emmamglass/bacterialvaginosis_interactions): One carbon pool by folate
Organism: Gardnerella vaginalis
14 reactions and 9 genes.
The model file names no subsystems; reactions are grouped by the subsystem or pathway that their identifiers have in BiGG, VMH, KEGG or MetaCyc, so a group may be only a fragment of its pathway.
The model names genes by KEGG entries, such as lpil:LIP_0154. These are probably homologs, not this organism's own genes.

1. 5-Formyltetrahydrofolate Cyclo-Ligase, EC 6.3.3.2
   5-Formyltetrahydrofolate + ATP → 5-10-Methenyltetrahydrofolate + ADP + Phosphate  (cytosol)
   Genes: lpil:LIP_0154

2. Methenyltetrahydrofolate Cyclohydrolase, EC 3.5.4.9
   H+ + 10-Formyltetrahydrofolate ⇌ H2O + 5-10-Methenyltetrahydrofolate  (cytosol)
   Genes: gva:HMPREF0424_0600

3. Methylenetetrahydrofolate Dehydrogenase (Nadp+), EC 1.5.1.5
   NADPH + 5-10-Methenyltetrahydrofolate ⇌ NADP + 5-10-Methylenetetrahydrofolate  (cytosol)
   Genes: gva:HMPREF0424_0600

4. 5-Methyltetrahydrofolate:Nad+ Oxidoreductase, EC 1.5.1.20
   NADH + H+ + 5-10-Methylenetetrahydrofolate ⇌ NAD + 5-Methyltetrahydrofolate  (cytosol)
   Genes: gva:HMPREF0424_0933

5. 5,10-methylenetetrahydrofolate reductase (FADH)-(NADP), EC 1.5.1.20
   NADPH + H+ + 5-10-Methylenetetrahydrofolate ⇌ NADP + 5-Methyltetrahydrofolate  (cytosol)
   Genes: gva:HMPREF0424_0933

6. N2-Formyl-N1-(5-phospho-D-ribosyl)glycinamide formyltransferase, EC 2.1.2.2
   2 H+ + Tetrahydrofolate + N-Formyl-GAR ⇌ H2O + 5-10-Methenyltetrahydrofolate + GAR  (cytosol)
   Genes: gva:HMPREF0424_1029

7. Formate--Tetrahydrofolate Ligase, EC 6.3.4.3
   Formate + ATP + Tetrahydrofolate ⇌ 10-Formyltetrahydrofolate + ADP + Phosphate  (cytosol)
   Genes: gva:HMPREF0424_1261

8. 10-Formyltetrahydrofolate:L-methionyl-tRNA N-formyltransferase, EC 2.1.2.9
   L-Methionyl-tRNA + 10-Formyltetrahydrofolate ⇌ N-Formylmethionyl-tRNA + H+ + Tetrahydrofolate  (cytosol)
   Genes: thep:DYI95_004580 or gva:HMPREF0424_0899 or tmr:Tmar_0918

9. 5,6,7,8-Tetrahydrofolate:Nadp+ Oxidoreductase, EC 1.5.1.3
   Folate + 2 NADPH + 2 H+ ⇌ 2 NADP + Tetrahydrofolate  (cytosol)
   Genes: gva:HMPREF0424_0405

10. 5,6,7,8-tetrahydrofolate:NADP+ oxidoreductase, EC 1.5.1.3
   NADP + Tetrahydrofolate ⇌ NADPH + H+ + Dihydrofolate  (cytosol)
   Genes: gva:HMPREF0424_0405

11. Dihydrofolate:NAD+ oxidoreductase, EC 1.5.1.3
   NAD + Dihydrofolate ⇌ NADH + H+ + Folate  (cytosol)
   Genes: gva:HMPREF0424_0405

12. 5,6,7,8-Tetrahydrofolate:NAD+ oxidoreductase, EC 1.5.1.3
   2 NAD + Tetrahydrofolate ⇌ 2 NADH + 2 H+ + Folate  (cytosol)
   Genes: gva:HMPREF0424_0405

13. Dihydrofolate:NADP+ oxidoreductase, EC 1.5.1.3
   NADP + Dihydrofolate ⇌ NADPH + H+ + Folate  (cytosol)
   Genes: gva:HMPREF0424_0405

14. 5,6,7,8-Tetrahydrofolate:NAD+ oxidoreductase, EC 1.5.1.3
   NADH + H+ + Dihydrofolate ⇌ NAD + Tetrahydrofolate  (cytosol)
   Genes: gva:HMPREF0424_0405

Genes: gva:HMPREF0424_1261, thep:DYI95_004580, gva:HMPREF0424_0899, tmr:Tmar_0918, lpil:LIP_0154, gva:HMPREF0424_0405, gva:HMPREF0424_0933, gva:HMPREF0424_0600, gva:HMPREF0424_1029